Metabolic pathways - Thermotoga sp. 2812B (part 1 of 5)
KEGG pathway thq01100
Organism: Thermotoga sp. 2812B (Prokaryotes > Bacteria > Thermotogota > Thermotoga)
Derived from the reference map by orthology, which does not show that the pathway is active here.
Class: Pathway map

## Fatty acid biosynthesis, elongation (module M00083, complete in this genome)
1. Acetyl-[acyl-carrier protein] + Malonyl-[acyl-carrier protein] <=> Acetoacetyl-[acp]. Acetyl-[acyl-carrier protein] + Malonyl-[acyl-carrier protein] <=> Acetoacetyl-[acp] + CO2 + Acyl-carrier protein (R04355, EC 2.3.1.179). Catalysed by 3-oxoacyl-[acyl-carrier-protein] synthase II: T2812B_00640.
2. Acetoacetyl-[acp] <=> (3R)-3-Hydroxybutanoyl-[acyl-carrier protein]. (3R)-3-Hydroxybutanoyl-[acyl-carrier protein] + NADP+ <=> Acetoacetyl-[acp] + NADPH + H+ (R04533, EC 1.1.1.100). Catalysed by 3-oxoacyl-[acyl-carrier protein] reductase: T2812B_05530, T2812B_08150.
3. (3R)-3-Hydroxybutanoyl-[acyl-carrier protein] <=> But-2-enoyl-[acyl-carrier protein]. (3R)-3-Hydroxybutanoyl-[acyl-carrier protein] <=> But-2-enoyl-[acyl-carrier protein] + H2O (R04428, EC 4.2.1.59). Catalysed by 3-hydroxyacyl-[acyl-carrier-protein] dehydratase: fabZ (T2812B_00645).
4. But-2-enoyl-[acyl-carrier protein] <=> Butyryl-[acp]. Butyryl-[acp] + NAD+ <=> But-2-enoyl-[acyl-carrier protein] + NADH + H+ (R04429, EC 1.3.1.9). Catalysed by enoyl-[acyl-carrier protein] reductase II: T2812B_00650.
5. Butyryl-[acp] + Malonyl-[acyl-carrier protein] <=> 3-Oxohexanoyl-[acp]. Butyryl-[acp] + Malonyl-[acyl-carrier protein] <=> 3-Oxohexanoyl-[acp] + CO2 + Acyl-carrier protein (R04952, EC 2.3.1.179). Catalysed by 3-oxoacyl-[acyl-carrier-protein] synthase II: T2812B_00640.
6. 3-Oxohexanoyl-[acp] <=> (3R)-3-Hydroxyhexanoyl-[acyl-carrier protein]. (3R)-3-Hydroxyhexanoyl-[acyl-carrier protein] + NADP+ <=> 3-Oxohexanoyl-[acp] + NADPH + H+ (R04953, EC 1.1.1.100). Catalysed by 3-oxoacyl-[acyl-carrier protein] reductase: T2812B_05530, T2812B_08150.
7. (3R)-3-Hydroxyhexanoyl-[acyl-carrier protein] <=> trans-Hex-2-enoyl-[acp]. (3R)-3-Hydroxyhexanoyl-[acyl-carrier protein] <=> trans-Hex-2-enoyl-[acp] + H2O (R04954, EC 4.2.1.59). Catalysed by 3-hydroxyacyl-[acyl-carrier-protein] dehydratase: fabZ.
8. trans-Hex-2-enoyl-[acp] <=> Hexanoyl-[acp]. Hexanoyl-[acp] + NAD+ <=> trans-Hex-2-enoyl-[acp] + NADH + H+ (R04955, EC 1.3.1.9). Catalysed by enoyl-[acyl-carrier protein] reductase II: T2812B_00650.
9. Hexanoyl-[acp] + Malonyl-[acyl-carrier protein] <=> 3-Oxooctanoyl-[acp]. Hexanoyl-[acp] + Malonyl-[acyl-carrier protein] <=> 3-Oxooctanoyl-[acp] + CO2 + Acyl-carrier protein (R04957, EC 2.3.1.179). Catalysed by 3-oxoacyl-[acyl-carrier-protein] synthase II: T2812B_00640.
10. 3-Oxooctanoyl-[acp] <=> (3R)-3-Hydroxyoctanoyl-[acyl-carrier protein]. (3R)-3-Hydroxyoctanoyl-[acyl-carrier protein] + NADP+ <=> 3-Oxooctanoyl-[acp] + NADPH + H+ (R04536, EC 1.1.1.100). Catalysed by 3-oxoacyl-[acyl-carrier protein] reductase: T2812B_05530, T2812B_08150.
11. (3R)-3-Hydroxyoctanoyl-[acyl-carrier protein] <=> trans-Oct-2-enoyl-[acp]. (3R)-3-Hydroxyoctanoyl-[acyl-carrier protein] <=> trans-Oct-2-enoyl-[acp] + H2O (R04537, EC 4.2.1.59). Catalysed by 3-hydroxyacyl-[acyl-carrier-protein] dehydratase: fabZ.
12. trans-Oct-2-enoyl-[acp] <=> Octanoyl-[acp]. Octanoyl-[acp] + NAD+ <=> trans-Oct-2-enoyl-[acp] + NADH + H+ (R04958, EC 1.3.1.9). Catalysed by enoyl-[acyl-carrier protein] reductase II: T2812B_00650.
13. Octanoyl-[acp] + Malonyl-[acyl-carrier protein] <=> 3-Oxodecanoyl-[acp]. Octanoyl-[acp] + Malonyl-[acyl-carrier protein] <=> 3-Oxodecanoyl-[acp] + CO2 + Acyl-carrier protein (R04960, EC 2.3.1.179). Catalysed by 3-oxoacyl-[acyl-carrier-protein] synthase II: T2812B_00640.
14. 3-Oxodecanoyl-[acp] <=> (3R)-3-Hydroxydecanoyl-[acyl-carrier protein]. (3R)-3-Hydroxydecanoyl-[acyl-carrier protein] + NADP+ <=> 3-Oxodecanoyl-[acp] + NADPH (R04534, EC 1.1.1.100). Catalysed by 3-oxoacyl-[acyl-carrier protein] reductase: T2812B_05530, T2812B_08150.
15. (3R)-3-Hydroxydecanoyl-[acyl-carrier protein] <=> trans-Dec-2-enoyl-[acp]. (3R)-3-Hydroxydecanoyl-[acyl-carrier protein] <=> trans-Dec-2-enoyl-[acp] + H2O (R04535, EC 4.2.1.59). Catalysed by 3-hydroxyacyl-[acyl-carrier-protein] dehydratase: fabZ.
16. trans-Dec-2-enoyl-[acp] <=> Decanoyl-[acp]. Decanoyl-[acp] + NAD+ <=> trans-Dec-2-enoyl-[acp] + NADH + H+ (R04961, EC 1.3.1.9). Catalysed by enoyl-[acyl-carrier protein] reductase II: T2812B_00650.
17. Decanoyl-[acp] + Malonyl-[acyl-carrier protein] <=> 3-Oxododecanoyl-[acp]. Decanoyl-[acp] + Malonyl-[acyl-carrier protein] <=> 3-Oxododecanoyl-[acp] + CO2 + Acyl-carrier protein (R04963, EC 2.3.1.179). Catalysed by 3-oxoacyl-[acyl-carrier-protein] synthase II: T2812B_00640.
18. 3-Oxododecanoyl-[acp] <=> (3R)-3-Hydroxydodecanoyl-[acyl-carrier protein]. (3R)-3-Hydroxydodecanoyl-[acyl-carrier protein] + NADP+ <=> 3-Oxododecanoyl-[acp] + NADPH + H+ (R04964, EC 1.1.1.100). Catalysed by 3-oxoacyl-[acyl-carrier protein] reductase: T2812B_05530, T2812B_08150.
19. (3R)-3-Hydroxydodecanoyl-[acyl-carrier protein] <=> trans-Dodec-2-enoyl-[acp]. (3R)-3-Hydroxydodecanoyl-[acyl-carrier protein] <=> trans-Dodec-2-enoyl-[acp] + H2O (R04965, EC 4.2.1.59). Catalysed by 3-hydroxyacyl-[acyl-carrier-protein] dehydratase: fabZ.
20. trans-Dodec-2-enoyl-[acp] <=> Dodecanoyl-[acyl-carrier protein]. Dodecanoyl-[acyl-carrier protein] + NAD+ <=> trans-Dodec-2-enoyl-[acp] + NADH + H+ (R04724, EC 1.3.1.9). Catalysed by enoyl-[acyl-carrier protein] reductase II: T2812B_00650.
21. Dodecanoyl-[acyl-carrier protein] + Malonyl-[acyl-carrier protein] <=> 3-Oxotetradecanoyl-[acp]. Dodecanoyl-[acyl-carrier protein] + Malonyl-[acyl-carrier protein] <=> 3-Oxotetradecanoyl-[acp] + CO2 + Acyl-carrier protein (R04726, EC 2.3.1.179). Catalysed by 3-oxoacyl-[acyl-carrier-protein] synthase II: T2812B_00640.
22. 3-Oxotetradecanoyl-[acp] <=> (3R)-3-Hydroxytetradecanoyl-[acyl-carrier protein]. (3R)-3-Hydroxytetradecanoyl-[acyl-carrier protein] + NADP+ <=> 3-Oxotetradecanoyl-[acp] + NADPH + H+ (R04566, EC 1.1.1.100). Catalysed by 3-oxoacyl-[acyl-carrier protein] reductase: T2812B_05530, T2812B_08150.
23. (3R)-3-Hydroxytetradecanoyl-[acyl-carrier protein] <=> trans-Tetradec-2-enoyl-[acp]. (3R)-3-Hydroxytetradecanoyl-[acyl-carrier protein] <=> trans-Tetradec-2-enoyl-[acp] + H2O (R04568, EC 4.2.1.59). Catalysed by 3-hydroxyacyl-[acyl-carrier-protein] dehydratase: fabZ.
24. trans-Tetradec-2-enoyl-[acp] <=> Tetradecanoyl-[acp]. Tetradecanoyl-[acp] + NAD+ <=> trans-Tetradec-2-enoyl-[acp] + NADH + H+ (R04966, EC 1.3.1.9). Catalysed by enoyl-[acyl-carrier protein] reductase II: T2812B_00650.
25. Tetradecanoyl-[acp] + Malonyl-[acyl-carrier protein] <=> 3-Oxohexadecanoyl-[acp]. Tetradecanoyl-[acp] + Malonyl-[acyl-carrier protein] <=> 3-Oxohexadecanoyl-[acp] + CO2 + Acyl-carrier protein (R04968, EC 2.3.1.179). Catalysed by 3-oxoacyl-[acyl-carrier-protein] synthase II: T2812B_00640.
26. 3-Oxohexadecanoyl-[acp] <=> (3R)-3-Hydroxypalmitoyl-[acyl-carrier protein]. (3R)-3-Hydroxypalmitoyl-[acyl-carrier protein] + NADP+ <=> 3-Oxohexadecanoyl-[acp] + NADPH + H+ (R04543, EC 1.1.1.100). Catalysed by 3-oxoacyl-[acyl-carrier protein] reductase: T2812B_05530, T2812B_08150.
27. (3R)-3-Hydroxypalmitoyl-[acyl-carrier protein] <=> trans-Hexadec-2-enoyl-[acp]. (3R)-3-Hydroxypalmitoyl-[acyl-carrier protein] <=> trans-Hexadec-2-enoyl-[acp] + H2O (R04544, EC 4.2.1.59). Catalysed by 3-hydroxyacyl-[acyl-carrier-protein] dehydratase: fabZ.
28. trans-Hexadec-2-enoyl-[acp] <=> Hexadecanoyl-[acp]. Hexadecanoyl-[acp] + NAD+ <=> trans-Hexadec-2-enoyl-[acp] + NADH + H+ (R04969, EC 1.3.1.9). Catalysed by enoyl-[acyl-carrier protein] reductase II: T2812B_00650.

## Pentose phosphate pathway (Pentose phosphate cycle) (module M00004, complete in this genome)
1. beta-D-Glucose 6-phosphate <=> D-Glucono-1,5-lactone 6-phosphate. beta-D-Glucose 6-phosphate + NADP+ <=> D-Glucono-1,5-lactone 6-phosphate + NADPH + H+ (R02736, EC 1.1.1.363, 1.1.1.49). Catalysed by glucose-6-phosphate 1-dehydrogenase: T2812B_08225. Alternatively: beta-D-Glucose 6-phosphate + NAD+ <=> D-Glucono-1,5-lactone 6-phosphate + NADH + H+ (R10907, EC 1.1.1.363). Catalysed by glucose-6-phosphate 1-dehydrogenase: T2812B_08225.
2. D-Glucono-1,5-lactone 6-phosphate <=> 6-Phospho-D-gluconate. D-Glucono-1,5-lactone 6-phosphate + H2O <=> 6-Phospho-D-gluconate (R02035, EC 3.1.1.31). Catalysed by 6-phosphogluconolactonase: T2812B_08230.
3. 6-Phospho-D-gluconate <=> D-Ribulose 5-phosphate. 6-Phospho-D-gluconate + NADP+ <=> D-Ribulose 5-phosphate + CO2 + NADPH + H+ (R01528, EC 1.1.1.44). Catalysed by 6-phosphogluconate dehydrogenase: T2812B_02495. Alternatively: 6-Phospho-D-gluconate + NAD+ <=> D-Ribulose 5-phosphate + CO2 + NADH + H+ (R10221, EC 1.1.1.343). Catalysed by 6-phosphogluconate dehydrogenase: T2812B_02495.
4. D-Ribulose 5-phosphate <=> D-Xylulose 5-phosphate (R01529, EC 5.1.3.1). Catalysed by ribulose-phosphate 3-epimerase: T2812B_05560.
5. From the product of step 3: D-Ribulose 5-phosphate <=> D-Ribose 5-phosphate. D-Ribose 5-phosphate <=> D-Ribulose 5-phosphate (R01056, EC 5.3.1.6). Catalysed by ribose 5-phosphate isomerase B: T2812B_08590.
6. D-Ribose 5-phosphate + D-Xylulose 5-phosphate <=> Sedoheptulose 7-phosphate + D-Glyceraldehyde 3-phosphate. Sedoheptulose 7-phosphate + D-Glyceraldehyde 3-phosphate <=> D-Ribose 5-phosphate + D-Xylulose 5-phosphate (R01641, EC 2.2.1.1). Catalysed by transketolase: T2812B_05360, T2812B_09125, T2812B_09130.
7. Sedoheptulose 7-phosphate + D-Glyceraldehyde 3-phosphate <=> D-Erythrose 4-phosphate + D-Fructose 6-phosphate (R08575, EC 2.2.1.2). Catalysed by transaldolase: T2812B_03255.
8. D-Erythrose 4-phosphate + D-Xylulose 5-phosphate <=> D-Fructose 6-phosphate + D-Glyceraldehyde 3-phosphate. D-Fructose 6-phosphate + D-Glyceraldehyde 3-phosphate <=> D-Erythrose 4-phosphate + D-Xylulose 5-phosphate (R01067, EC 2.2.1.1). Catalysed by transketolase: T2812B_05360, T2812B_09125, T2812B_09130.
9. D-Fructose 6-phosphate <=> alpha-D-Glucose 6-phosphate. alpha-D-Glucose 6-phosphate <=> D-Fructose 6-phosphate (R13199, EC 5.3.1.9). Catalysed by glucose-6-phosphate isomerase: T2812B_07215.
10. alpha-D-Glucose 6-phosphate <=> beta-D-Glucose 6-phosphate (R02739, EC 5.3.1.9). Catalysed by glucose-6-phosphate isomerase: T2812B_07215.

## Valine/isoleucine biosynthesis, pyruvate => valine / 2-oxobutanoate => isoleucine (module M00019, complete in this genome)
1. Pyruvate <=> (S)-2-Acetolactate. (S)-2-Acetolactate + CO2 <=> 2 Pyruvate (R00226, EC 2.2.1.6). Catalysed by acetolactate synthase I/II/III large subunit: T2812B_01940; acetolactate synthase I/III small subunit: ilvH (T2812B_01935).
2. (S)-2-Acetolactate <=> 3-Hydroxy-3-methyl-2-oxobutanoic acid (R05071, EC 1.1.1.86). Catalysed by ketol-acid reductoisomerase: T2812B_01930.
3. 3-Hydroxy-3-methyl-2-oxobutanoic acid => (R)-2,3-Dihydroxy-3-methylbutanoate. (R)-2,3-Dihydroxy-3-methylbutanoate + NADP+ <=> 3-Hydroxy-3-methyl-2-oxobutanoic acid + NADPH + H+ (R04440, EC 1.1.1.86). Catalysed by ketol-acid reductoisomerase: T2812B_01930.
Alternative to steps 2-3: (S)-2-Acetolactate => (R)-2,3-Dihydroxy-3-methylbutanoate. (R)-2,3-Dihydroxy-3-methylbutanoate + NADP+ <=> (S)-2-Acetolactate + NADPH + H+ (R04439, EC 1.1.1.86). Catalysed by ketol-acid reductoisomerase: T2812B_01930.
4. (R)-2,3-Dihydroxy-3-methylbutanoate <=> 3-Methyl-2-oxobutanoic acid. (R)-2,3-Dihydroxy-3-methylbutanoate <=> 3-Methyl-2-oxobutanoic acid + H2O (R04441, EC 4.2.1.9). Catalysed by dihydroxy-acid dehydratase: T2812B_01925.
5. 3-Methyl-2-oxobutanoic acid <=> L-Valine. L-Valine + 2-Oxoglutarate <=> 3-Methyl-2-oxobutanoic acid + L-Glutamate (R01214, EC 2.6.1.42). Catalysed by branched-chain amino acid aminotransferase: T2812B_00485.
6. New starting compound: 2-Oxobutanoate <=> (S)-2-Aceto-2-hydroxybutanoate. Pyruvate + 2-Oxobutanoate <=> (S)-2-Aceto-2-hydroxybutanoate + CO2 (R08648, EC 2.2.1.6). Catalysed by acetolactate synthase I/II/III large subunit: T2812B_01940; acetolactate synthase I/III small subunit: ilvH.
7. (S)-2-Aceto-2-hydroxybutanoate <=> (R)-3-Hydroxy-3-methyl-2-oxopentanoate (R05069, EC 1.1.1.86). Catalysed by ketol-acid reductoisomerase: T2812B_01930.
8. (R)-3-Hydroxy-3-methyl-2-oxopentanoate => (R)-2,3-Dihydroxy-3-methylpentanoate. (R)-2,3-Dihydroxy-3-methylpentanoate + NADP+ <=> (R)-3-Hydroxy-3-methyl-2-oxopentanoate + NADPH + H+ (R05068, EC 1.1.1.86). Catalysed by ketol-acid reductoisomerase: T2812B_01930.
9. (R)-2,3-Dihydroxy-3-methylpentanoate <=> (S)-3-Methyl-2-oxopentanoic acid. (R)-2,3-Dihydroxy-3-methylpentanoate <=> (S)-3-Methyl-2-oxopentanoic acid + H2O (R05070, EC 4.2.1.9). Catalysed by dihydroxy-acid dehydratase: T2812B_01925.
10. (S)-3-Methyl-2-oxopentanoic acid <=> L-Isoleucine. L-Isoleucine + 2-Oxoglutarate <=> (S)-3-Methyl-2-oxopentanoic acid + L-Glutamate (R02199, EC 2.6.1.42). Catalysed by branched-chain amino acid aminotransferase: T2812B_00485.

## De novo purine biosynthesis, PRPP + glutamine => IMP (module M00048, complete in this genome)
1. 5-Phospho-alpha-D-ribose 1-diphosphate + L-Glutamine <=> 5-Phosphoribosylamine. 5-Phosphoribosylamine + Diphosphate + L-Glutamate <=> L-Glutamine + 5-Phospho-alpha-D-ribose 1-diphosphate + H2O (R01072, EC 2.4.2.14). Catalysed by amidophosphoribosyltransferase: T2812B_07805.
2. 5-Phosphoribosylamine <=> 5'-Phosphoribosylglycinamide. ATP + 5-Phosphoribosylamine + Glycine <=> ADP + Orthophosphate + 5'-Phosphoribosylglycinamide (R04144, EC 6.3.4.13). Catalysed by phosphoribosylamine---glycine ligase: T2812B_07790.
3. 5'-Phosphoribosylglycinamide <=> 5'-Phosphoribosyl-N-formylglycinamide. 10-Formyltetrahydrofolate + 5'-Phosphoribosylglycinamide <=> Tetrahydrofolate + 5'-Phosphoribosyl-N-formylglycinamide (R04325, EC 2.1.2.2). Catalysed by phosphoribosylglycinamide formyltransferase 1: T2812B_07800.
4. 5'-Phosphoribosyl-N-formylglycinamide <=> 2-(Formamido)-N1-(5'-phosphoribosyl)acetamidine. ATP + 5'-Phosphoribosyl-N-formylglycinamide + L-Glutamine + H2O <=> ADP + Orthophosphate + 2-(Formamido)-N1-(5'-phosphoribosyl)acetamidine + L-Glutamate (R04463, EC 6.3.5.3). Catalysed by phosphoribosylformylglycinamidine synthase subunit PurS: T2812B_07820; phosphoribosylformylglycinamidine synthase subunit PurQ / glutaminase: T2812B_07815; phosphoribosylformylglycinamidine synthase subunit PurL: T2812B_07810.
5. 2-(Formamido)-N1-(5'-phosphoribosyl)acetamidine <=> Aminoimidazole ribotide. ATP + 2-(Formamido)-N1-(5'-phosphoribosyl)acetamidine <=> ADP + Orthophosphate + Aminoimidazole ribotide (R04208, EC 6.3.3.1). Catalysed by phosphoribosylformylglycinamidine cyclo-ligase: T2812B_07785.
6. Aminoimidazole ribotide <=> 5-Carboxyamino-1-(5-phospho-D-ribosyl)imidazole. ATP + Aminoimidazole ribotide + HCO3- <=> ADP + Orthophosphate + 5-Carboxyamino-1-(5-phospho-D-ribosyl)imidazole (R07404, EC 6.3.4.18). Catalysed by 5-(carboxyamino)imidazole ribonucleotide synthase: T2812B_02450.
7. 5-Carboxyamino-1-(5-phospho-D-ribosyl)imidazole <=> 1-(5-Phospho-D-ribosyl)-5-amino-4-imidazolecarboxylate (R07405, EC 5.4.99.18). Catalysed by 5-(carboxyamino)imidazole ribonucleotide mutase: T2812B_02455.
8. 1-(5-Phospho-D-ribosyl)-5-amino-4-imidazolecarboxylate <=> 1-(5'-Phosphoribosyl)-5-amino-4-(N-succinocarboxamide)-imidazole. ATP + 1-(5-Phospho-D-ribosyl)-5-amino-4-imidazolecarboxylate + L-Aspartate <=> ADP + Orthophosphate + 1-(5'-Phosphoribosyl)-5-amino-4-(N-succinocarboxamide)-imidazole (R04591, EC 6.3.2.6). Catalysed by phosphoribosylaminoimidazole-succinocarboxamide synthase: T2812B_07825.
9. 1-(5'-Phosphoribosyl)-5-amino-4-(N-succinocarboxamide)-imidazole <=> 1-(5'-Phosphoribosyl)-5-amino-4-imidazolecarboxamide. 1-(5'-Phosphoribosyl)-5-amino-4-(N-succinocarboxamide)-imidazole <=> Fumarate + 1-(5'-Phosphoribosyl)-5-amino-4-imidazolecarboxamide (R04559, EC 4.3.2.2). Catalysed by adenylosuccinate lyase: T2812B_08510.
10. 1-(5'-Phosphoribosyl)-5-amino-4-imidazolecarboxamide <=> 1-(5'-Phosphoribosyl)-5-formamido-4-imidazolecarboxamide. 10-Formyltetrahydrofolate + 1-(5'-Phosphoribosyl)-5-amino-4-imidazolecarboxamide <=> Tetrahydrofolate + 1-(5'-Phosphoribosyl)-5-formamido-4-imidazolecarboxamide (R04560, EC 2.1.2.3). Catalysed by phosphoribosylaminoimidazolecarboxamide formyltransferase / IMP cyclohydrolase: T2812B_07795.
11. 1-(5'-Phosphoribosyl)-5-formamido-4-imidazolecarboxamide <=> IMP. IMP + H2O <=> 1-(5'-Phosphoribosyl)-5-formamido-4-imidazolecarboxamide (R01127, EC 3.5.4.10). Catalysed by phosphoribosylaminoimidazolecarboxamide formyltransferase / IMP cyclohydrolase: T2812B_07795.

## Histidine biosynthesis, PRPP => histidine (module M00026, complete in this genome)
1. 5-Phospho-alpha-D-ribose 1-diphosphate <=> 1-(5-Phospho-D-ribosyl)-ATP. 1-(5-Phospho-D-ribosyl)-ATP + Diphosphate <=> ATP + 5-Phospho-alpha-D-ribose 1-diphosphate (R01071, EC 2.4.2.17). Catalysed by ATP phosphoribosyltransferase: hisG (T2812B_08825).
2. 1-(5-Phospho-D-ribosyl)-ATP <=> Phosphoribosyl-AMP. 1-(5-Phospho-D-ribosyl)-ATP + H2O <=> Phosphoribosyl-AMP + Diphosphate (R04035, EC 3.6.1.31). Catalysed by phosphoribosyl-AMP cyclohydrolase / phosphoribosyl-ATP pyrophosphohydrolase: T2812B_08860.
3. Phosphoribosyl-AMP <=> 5-(5-Phospho-D-ribosylaminoformimino)-1-(5-phosphoribosyl)-imidazole-4-carboxamide. Phosphoribosyl-AMP + H2O <=> 5-(5-Phospho-D-ribosylaminoformimino)-1-(5-phosphoribosyl)-imidazole-4-carboxamide (R04037, EC 3.5.4.19). Catalysed by phosphoribosyl-AMP cyclohydrolase / phosphoribosyl-ATP pyrophosphohydrolase: T2812B_08860.
4. 5-(5-Phospho-D-ribosylaminoformimino)-1-(5-phosphoribosyl)-imidazole-4-carboxamide <=> N-(5'-Phospho-D-1'-ribulosylformimino)-5-amino-1-(5''-phospho-D-ribosyl)-4-imidazolecarboxamide (R04640, EC 5.3.1.16). Catalysed by phosphoribosylformimino-5-aminoimidazole carboxamide ribotide isomerase: T2812B_08850.
5. N-(5'-Phospho-D-1'-ribulosylformimino)-5-amino-1-(5''-phospho-D-ribosyl)-4-imidazolecarboxamide <=> D-erythro-1-(Imidazol-4-yl)glycerol 3-phosphate. N-(5'-Phospho-D-1'-ribulosylformimino)-5-amino-1-(5''-phospho-D-ribosyl)-4-imidazolecarboxamide + L-Glutamine <=> D-erythro-1-(Imidazol-4-yl)glycerol 3-phosphate + 1-(5'-Phosphoribosyl)-5-amino-4-imidazolecarboxamide + L-Glutamate (R04558, EC 4.3.2.10). Catalysed by imidazole glycerol-phosphate synthase subunit HisF: T2812B_08855; imidazole glycerol-phosphate synthase subunit HisH: hisH (T2812B_08845).
6. D-erythro-1-(Imidazol-4-yl)glycerol 3-phosphate <=> 3-(Imidazol-4-yl)-2-oxopropyl phosphate. D-erythro-1-(Imidazol-4-yl)glycerol 3-phosphate <=> 3-(Imidazol-4-yl)-2-oxopropyl phosphate + H2O (R03457, EC 4.2.1.19). Catalysed by imidazoleglycerol-phosphate dehydratase: T2812B_08840.
7. 3-(Imidazol-4-yl)-2-oxopropyl phosphate <=> L-Histidinol phosphate. L-Histidinol phosphate + 2-Oxoglutarate <=> 3-(Imidazol-4-yl)-2-oxopropyl phosphate + L-Glutamate (R03243, EC 2.6.1.9). Catalysed by histidinol-phosphate aminotransferase: T2812B_08835.
8. L-Histidinol phosphate <=> L-Histidinol. L-Histidinol phosphate + H2O <=> L-Histidinol + Orthophosphate (R03013, EC 3.1.3.15). Catalysed by histidinol-phosphatase (PHP family): T2812B_00630.
9. L-Histidinol <=> L-Histidinal. L-Histidinol + NAD+ <=> L-Histidinal + NADH + H+ (R03012, EC 1.1.1.23). Catalysed by histidinol dehydrogenase: hisD (T2812B_08830).
10. L-Histidinal <=> L-Histidine. L-Histidinal + H2O + NAD+ <=> L-Histidine + NADH + H+ (R01163, EC 1.1.1.23). Catalysed by histidinol dehydrogenase: hisD.

## Glycolysis (Embden-Meyerhof pathway), glucose => pyruvate (module M00001, complete in this genome)
1. alpha-D-Glucose <=> alpha-D-Glucose 6-phosphate. ATP + alpha-D-Glucose <=> ADP + alpha-D-Glucose 6-phosphate (R01786, EC 2.7.1.2). Catalysed by glucokinase: T2812B_06835.
2. alpha-D-Glucose 6-phosphate <=> D-Fructose 6-phosphate. Reaction R13199 (T2812B_07215), as in step 9 of module M00004.
3. D-Fructose 6-phosphate <=> D-Fructose 1,6-bisphosphate. ATP + D-Fructose 6-phosphate <=> ADP + D-Fructose 1,6-bisphosphate (R00756, EC 2.7.1.11). Catalysed by 6-phosphofructokinase 1: T2812B_03755; ATP-dependent phosphofructokinase / diphosphate-dependent phosphofructokinase: T2812B_03315.
4. D-Fructose 1,6-bisphosphate <=> Glycerone phosphate + D-Glyceraldehyde 3-phosphate (R01068, EC 4.1.2.13). Catalysed by fructose-bisphosphate aldolase, class II: T2812B_03435; fructose-bisphosphate aldolase, class I: T2812B_03200.
5. Glycerone phosphate <=> D-Glyceraldehyde 3-phosphate. D-Glyceraldehyde 3-phosphate <=> Glycerone phosphate (R01015, EC 5.3.1.1). Catalysed by triosephosphate isomerase (TIM): T2812B_01215.
6. D-Glyceraldehyde 3-phosphate <=> 3-Phospho-D-glyceroyl phosphate. D-Glyceraldehyde 3-phosphate + Orthophosphate + NAD+ <=> 3-Phospho-D-glyceroyl phosphate + NADH + H+ (R01061, EC 1.2.1.12). Catalysed by glyceraldehyde 3-phosphate dehydrogenase (phosphorylating): T2812B_01220.
7. 3-Phospho-D-glyceroyl phosphate <=> 3-Phospho-D-glycerate. ATP + 3-Phospho-D-glycerate <=> ADP + 3-Phospho-D-glyceroyl phosphate (R01512, EC 2.7.2.3). Catalysed by phosphoglycerate kinase: T2812B_01215.
8. 3-Phospho-D-glycerate <=> 2-Phospho-D-glycerate. 2-Phospho-D-glycerate <=> 3-Phospho-D-glycerate (R01518, EC 5.4.2.12). Catalysed by 2,3-bisphosphoglycerate-independent phosphoglycerate mutase: T2812B_05300.
9. 2-Phospho-D-glycerate <=> Phosphoenolpyruvate. 2-Phospho-D-glycerate <=> Phosphoenolpyruvate + H2O (R00658, EC 4.2.1.11). Catalysed by enolase 1/2/3: eno (T2812B_00255).
10. Phosphoenolpyruvate <=> Pyruvate. ATP + Pyruvate <=> ADP + Phosphoenolpyruvate (R00200, EC 2.7.1.40). Catalysed by pyruvate kinase: T2812B_03760.

## NAD biosynthesis, aspartate => quinolinate => NAD (module M00115, complete in this genome)
1. L-Aspartate <=> Iminoaspartate. L-Aspartate + NAD+ <=> Iminoaspartate + NADH + H+ (R07410, EC 1.4.1.21). Catalysed by aspartate dehydrogenase: T2812B_05930. Alternatively: L-Aspartate + NADP+ <=> Iminoaspartate + NADPH + H+ (R07407, EC 1.4.1.21). Catalysed by aspartate dehydrogenase: T2812B_05930.
2. Iminoaspartate <=> Quinolinate. Quinolinate + 2 H2O + Orthophosphate <=> Iminoaspartate + Glycerone phosphate (R04292, EC 2.5.1.72). Catalysed by quinolinate synthase: T2812B_05925.
3. Quinolinate <=> Nicotinate D-ribonucleotide. Nicotinate D-ribonucleotide + Diphosphate + CO2 <=> Quinolinate + 5-Phospho-alpha-D-ribose 1-diphosphate (R03348, EC 2.4.2.19). Catalysed by nicotinate-nucleotide pyrophosphorylase (carboxylating): T2812B_05920.
4. Nicotinate D-ribonucleotide <=> Deamino-NAD+. ATP + Nicotinate D-ribonucleotide <=> Diphosphate + Deamino-NAD+ (R03005, EC 2.7.7.18). Catalysed by nicotinate-nucleotide adenylyltransferase: T2812B_04310.
5. Deamino-NAD+ <=> NAD+. ATP + Deamino-NAD+ + Ammonia <=> AMP + Diphosphate + NAD+ (R00189, EC 6.3.1.5). Catalysed by NAD+ synthase: T2812B_01425. Alternatively: ATP + Deamino-NAD+ + L-Glutamine + H2O <=> AMP + Diphosphate + NAD+ + L-Glutamate (R00257, EC 6.3.5.1). Catalysed by NAD+ synthase (glutamine-hydrolysing): T2812B_07775.

## UDP-MurNAc biosynthesis, Fru-6P => UDP-MurNAc (module M00995, complete in this genome)
1. D-Fructose 6-phosphate <=> D-Glucosamine 6-phosphate. L-Glutamine + D-Fructose 6-phosphate <=> L-Glutamate + D-Glucosamine 6-phosphate (R00768, EC 2.6.1.16). Catalysed by glutamine---fructose-6-phosphate transaminase (isomerizing): T2812B_00585, T2812B_04060.
2. D-Glucosamine 6-phosphate <=> alpha-D-Glucosamine 1-phosphate. alpha-D-Glucosamine 1-phosphate <=> D-Glucosamine 6-phosphate (R02060, EC 5.4.2.10). Catalysed by phosphoglucosamine mutase: glmM (T2812B_03880).
3. alpha-D-Glucosamine 1-phosphate <=> N-Acetyl-alpha-D-glucosamine 1-phosphate. Acetyl-CoA + alpha-D-Glucosamine 1-phosphate <=> CoA + N-Acetyl-alpha-D-glucosamine 1-phosphate (R05332, EC 2.3.1.157). Catalysed by bifunctional UDP-N-acetylglucosamine pyrophosphorylase / glucosamine-1-phosphate N-acetyltransferase: glmU (T2812B_06485).
4. N-Acetyl-alpha-D-glucosamine 1-phosphate <=> UDP-N-acetyl-alpha-D-glucosamine. UTP + N-Acetyl-alpha-D-glucosamine 1-phosphate <=> Diphosphate + UDP-N-acetyl-alpha-D-glucosamine (R00416, EC 2.7.7.23). Catalysed by bifunctional UDP-N-acetylglucosamine pyrophosphorylase / glucosamine-1-phosphate N-acetyltransferase: glmU.
5. UDP-N-acetyl-alpha-D-glucosamine <=> UDP-N-acetyl-3-(1-carboxyvinyl)-D-glucosamine. Phosphoenolpyruvate + UDP-N-acetyl-alpha-D-glucosamine <=> UDP-N-acetyl-3-(1-carboxyvinyl)-D-glucosamine + Orthophosphate (R00660, EC 2.5.1.7). Catalysed by UDP-N-acetylglucosamine 1-carboxyvinyltransferase: T2812B_04255.
6. UDP-N-acetyl-3-(1-carboxyvinyl)-D-glucosamine <=> UDP-N-acetylmuramate. UDP-N-acetylmuramate + NAD+ <=> UDP-N-acetyl-3-(1-carboxyvinyl)-D-glucosamine + NADH + H+ (R03191, EC 1.3.1.98). Catalysed by UDP-N-acetylmuramate dehydrogenase: murB (T2812B_05580). Alternatively: UDP-N-acetylmuramate + NADP+ <=> UDP-N-acetyl-3-(1-carboxyvinyl)-D-glucosamine + NADPH + H+ (R03192, EC 1.3.1.98). Catalysed by UDP-N-acetylmuramate dehydrogenase: murB.

## Tryptophan biosynthesis, chorismate => tryptophan (module M00023, complete in this genome)
1. Chorismate <=> Anthranilate. Chorismate + Ammonia <=> Anthranilate + Pyruvate + H2O (R00985, EC 4.1.3.27). Catalysed by anthranilate synthase component I: T2812B_04090; anthranilate synthase/phosphoribosyltransferase: T2812B_04095. Alternatively: Chorismate + L-Glutamine <=> Anthranilate + Pyruvate + L-Glutamate (R00986, EC 4.1.3.27). Catalysed by anthranilate synthase component I: T2812B_04090; anthranilate synthase/phosphoribosyltransferase: T2812B_04095.
2. Anthranilate <=> N-(5-Phospho-D-ribosyl)anthranilate. N-(5-Phospho-D-ribosyl)anthranilate + Diphosphate <=> Anthranilate + 5-Phospho-alpha-D-ribose 1-diphosphate (R01073, EC 2.4.2.18). Catalysed by anthranilate synthase/phosphoribosyltransferase: T2812B_04095.
3. N-(5-Phospho-D-ribosyl)anthranilate <=> 1-(2-Carboxyphenylamino)-1-deoxy-D-ribulose 5-phosphate (R03509, EC 5.3.1.24). Catalysed by phosphoribosylanthranilate isomerase: T2812B_04105.
4. 1-(2-Carboxyphenylamino)-1-deoxy-D-ribulose 5-phosphate <=> Indoleglycerol phosphate. 1-(2-Carboxyphenylamino)-1-deoxy-D-ribulose 5-phosphate <=> Indoleglycerol phosphate + CO2 + H2O (R03508, EC 4.1.1.48). Catalysed by indole-3-glycerol phosphate synthase: T2812B_04100.
5. Indoleglycerol phosphate <=> L-Tryptophan. L-Serine + Indoleglycerol phosphate <=> L-Tryptophan + D-Glyceraldehyde 3-phosphate + H2O (R02722, EC 4.2.1.20). Catalysed by tryptophan synthase alpha chain: trpA (T2812B_04115); tryptophan synthase beta chain: T2812B_04110; tryptophan synthase beta chain: T2812B_01985.

## De novo pyrimidine biosynthesis, glutamine (+ PRPP) => UMP (module M00051, complete in this genome)
1. L-Glutamine <=> Carbamoyl phosphate. 2 ATP + L-Glutamine + HCO3- + H2O <=> 2 ADP + Orthophosphate + L-Glutamate + Carbamoyl phosphate (R00575, EC 6.3.5.5). Catalysed by carbamoyl-phosphate synthase large subunit: T2812B_00845, T2812B_01895; carbamoyl-phosphate synthase small subunit: T2812B_01890.
2. Carbamoyl phosphate <=> N-Carbamoyl-L-aspartate. Carbamoyl phosphate + L-Aspartate <=> Orthophosphate + N-Carbamoyl-L-aspartate (R01397, EC 2.1.3.2). Catalysed by aspartate carbamoyltransferase: pyrB (T2812B_06550).
3. N-Carbamoyl-L-aspartate <=> (S)-Dihydroorotate. (S)-Dihydroorotate + H2O <=> N-Carbamoyl-L-aspartate (R01993, EC 3.5.2.3). Catalysed by dihydroorotase: pyrC (T2812B_03050).
4. (S)-Dihydroorotate <=> Orotate. (S)-Dihydroorotate + NAD+ <=> Orotate + H+ + NADH (R01869, EC 1.3.1.14). Catalysed by dihydroorotate dehydrogenase electron transfer subunit: T2812B_03055; dihydroorotate dehydrogenase (NAD+) catalytic subunit: T2812B_03060.
5. Orotate + 5-Phospho-alpha-D-ribose 1-diphosphate <=> Orotidine 5'-phosphate. Orotidine 5'-phosphate + Diphosphate <=> Orotate + 5-Phospho-alpha-D-ribose 1-diphosphate (R01870, EC 2.4.2.10). Catalysed by orotate phosphoribosyltransferase: pyrE (T2812B_03070).
6. Orotidine 5'-phosphate <=> UMP. Orotidine 5'-phosphate <=> UMP + CO2 (R00965, EC 4.1.1.23). Catalysed by orotidine-5'-phosphate decarboxylase: T2812B_03065.

## Threonine biosynthesis, aspartate => homoserine => threonine (module M00018, complete in this genome)
1. L-Aspartate <=> 4-Phospho-L-aspartate. ATP + L-Aspartate <=> ADP + 4-Phospho-L-aspartate (R00480, EC 2.7.2.4). Catalysed by aspartate kinase: T2812B_06590; bifunctional aspartokinase / homoserine dehydrogenase 1: T2812B_01945.
2. 4-Phospho-L-aspartate <=> L-Aspartate 4-semialdehyde. L-Aspartate 4-semialdehyde + Orthophosphate + NADP+ <=> 4-Phospho-L-aspartate + NADPH + H+ (R02291, EC 1.2.1.11). Catalysed by aspartate-semialdehyde dehydrogenase: T2812B_06565.
3. L-Aspartate 4-semialdehyde <=> L-Homoserine. L-Homoserine + NAD+ <=> L-Aspartate 4-semialdehyde + NADH + H+ (R01773, EC 1.1.1.3). Catalysed by bifunctional aspartokinase / homoserine dehydrogenase 1: T2812B_01945. Alternatively: L-Homoserine + NADP+ <=> L-Aspartate 4-semialdehyde + NADPH + H+ (R01775, EC 1.1.1.3). Catalysed by bifunctional aspartokinase / homoserine dehydrogenase 1: T2812B_01945.
4. L-Homoserine <=> O-Phospho-L-homoserine. ATP + L-Homoserine <=> ADP + O-Phospho-L-homoserine (R01771, EC 2.7.1.39). Catalysed by homoserine kinase: T2812B_01955.
5. O-Phospho-L-homoserine <=> L-Threonine. O-Phospho-L-homoserine + H2O <=> L-Threonine + Orthophosphate (R01466, EC 4.2.3.1). Catalysed by threonine synthase: T2812B_01950.

## Ornithine biosynthesis, glutamate => ornithine (module M00028, complete in this genome)
1. L-Glutamate <=> N-Acetyl-L-glutamate. Acetyl-CoA + L-Glutamate <=> CoA + N-Acetyl-L-glutamate (R00259, EC 2.3.1.1). Catalysed by glutamate N-acetyltransferase / amino-acid N-acetyltransferase: argJ (T2812B_05260).
2. N-Acetyl-L-glutamate <=> N-Acetyl-L-glutamate 5-phosphate. ATP + N-Acetyl-L-glutamate <=> ADP + N-Acetyl-L-glutamate 5-phosphate (R02649, EC 2.7.2.8). Catalysed by acetylglutamate kinase: T2812B_05255.
3. N-Acetyl-L-glutamate 5-phosphate <=> N-Acetyl-L-glutamate 5-semialdehyde. N-Acetyl-L-glutamate 5-semialdehyde + Orthophosphate + NADP+ <=> N-Acetyl-L-glutamate 5-phosphate + NADPH + H+ (R03443, EC 1.2.1.38). Catalysed by N-acetyl-gamma-glutamyl-phosphate reductase: argC (T2812B_05265).
4. N-Acetyl-L-glutamate 5-semialdehyde <=> N-Acetylornithine. N-Acetylornithine + 2-Oxoglutarate <=> N-Acetyl-L-glutamate 5-semialdehyde + L-Glutamate (R02283, EC 2.6.1.11). Catalysed by acetylornithine/N-succinyldiaminopimelate aminotransferase: T2812B_05250.
